Pathway: Ribosome - Actinomyces sp. 432
KEGG pathway actz03010
Organism: Actinomyces sp. 432 (Prokaryotes > Bacteria > Actinomycetota > Actinomyces)
Genes are placed on KEGG's reference pathway by orthology. The organism may not use every step.
Only part of this genome's gene assignments is listed here.
Class: Genetic Information Processing > Translation

Genes
  rplK (CWT12_10615): large subunit ribosomal protein L11 [K02867]
  CWT12_10350: 50S ribosomal protein L15 [K02876]
  rplU (CWT12_03865): large subunit ribosomal protein L21 [K02888]
  CWT12_02610: 50S ribosomal protein L25 [K02897]
  rpmB (CWT12_03165): large subunit ribosomal protein L28 [K02902]
  rpmB (CWT12_03775): large subunit ribosomal protein L28 [K02902]
  rpmF (CWT12_03610): large subunit ribosomal protein L32 [K02911]
  rpmG (CWT12_03160): large subunit ribosomal protein L33 [K02913]
  rpmG (CWT12_09485): large subunit ribosomal protein L33 [K02913]
  CWT12_10385: 50S ribosomal protein L5 [K02931]
  rpsR (CWT12_13025): small subunit ribosomal protein S18 [K02963]
  rpsB (CWT12_08030): small subunit ribosomal protein S2 [K02967]
  CWT12_10420: 30S ribosomal protein S3 [K02982]
